O-Glycan biosynthesis in Chlamydomonas reinhardtii
Subsystem of Model Exported from COBRA Toolbox (arendma/COMMIT), a genome-scale metabolic model of Chlamydomonas reinhardtii. It holds 23 reactions and 15 genes.

1. UDP-galactose:hydroxyproline 1,4-alpha-D-galactosyltransferase (A4GALT)
   trans-4-Hydroxy-L-proline (protein-linked) + UDP-galactose => Hyp(4-a1)Gal + UDP  (Golgi Apparatus)
   Genes: Cre16.g666334.t1.1 or Cre16.g666334.t2.1 or Cre16.g666334.t3.1

2. UDP-arabinose:hydroxyproline 1,4-beta-L-arabinosyltransferase (B4ARAT)
   trans-4-Hydroxy-L-proline (protein-linked) + UDP-L-arabinose => Hyp(4-b1)Ara + UDP  (Golgi Apparatus)

3. UDP-galactose:O-glycan 1,2-alpha-D-galactosyltransferase (4hproaragal) (A2GALT1)
   Hyp(4-b1)Ara + UDP-galactose => Hyp(4-b1)Ara(2-a1)Gal + UDP  (Golgi Apparatus)
   Genes: Cre16.g666334.t1.1 or Cre16.g666334.t2.1 or Cre16.g666334.t3.1

4. UDP-arabinose:O-glycan 1,2-beta-L-arabinosyltransferase (4hproaraara) (B2ARAT1)
   Hyp(4-b1)Ara + UDP-L-arabinose => Hyp(4-b1)Ara(2-b1)Ara + UDP  (Golgi Apparatus)

5. UDP-galactose:O-glycan 1,2-alpha-D-galactosyltransferase (4hproaraaragal) (A2GALT2)
   Hyp(4-b1)Ara(2-b1)Ara + UDP-galactose => Hyp(4-b1)Ara(2-b1)Ara(2-a1)Gal + UDP  (Golgi Apparatus)
   Genes: Cre16.g666334.t1.1 or Cre16.g666334.t2.1 or Cre16.g666334.t3.1

6. UDP-galactose:O-glycan 1,3-alpha-D-galactosyltransferase (4hproara(aragal)gal) (A3GALT1)
   Hyp(4-b1)Ara(2-b1)Ara(2-a1)Gal + UDP-galactose => Hyp(4-b1)Ara[(2-b1)Ara(2-a1)Gal](3-a1)Gal + UDP  (Golgi Apparatus)
   Genes: Cre16.g666334.t1.1 or Cre16.g666334.t2.1 or Cre16.g666334.t3.1

7. UDP-arabinose:O-glycan 1,2-beta-L-arabinosyltransferase (4hproara(aragalara)gal) (B2ARAT2)
   Hyp(4-b1)Ara[(2-b1)Ara(2-a1)Gal](3-a1)Gal + UDP-L-arabinose => Hyp(4-b1)Ara[(2-b1)Ara(2-a1)Gal(2-b1)Ara](3-a1)Gal + UDP  (Golgi Apparatus)

8. UDP-arabinose:O-glycan 1,2-beta-L-arabinosyltransferase (4hproara(aragal)galara) (B2ARAT5)
   Hyp(4-b1)Ara[(2-b1)Ara(2-a1)Gal](3-a1)Gal + UDP-L-arabinose => Hyp(4-b1)Ara[(2-b1)Ara(2-a1)Gal](3-a1)Gal(2-b1)Ara + UDP  (Golgi Apparatus)

9. UDP-galactose:O-glycan 1,3-alpha-D-galactosyltransferase (4hproaraara(gal)gal) (A3GALT3)
   Hyp(4-b1)Ara(2-b1)Ara(2-a1)Gal + UDP-galactose => Hyp(4-b1)Ara(2-b1)Ara[(2-a1)Gal](3-a1)Gal + UDP  (Golgi Apparatus)
   Genes: Cre16.g666334.t1.1 or Cre16.g666334.t2.1 or Cre16.g666334.t3.1

10. S-Adenosyl-L-methionine:O-galactoglycan 6-methyltransferase (4hproaraara(gal)megal) (G6MT1)
   Hyp(4-b1)Ara(2-b1)Ara[(2-a1)Gal](3-a1)Gal + S-Adenosyl-L-methionine => Hyp(4-b1)Ara(2-b1)Ara[(2-a1)Gal](3-a1)MeGal + S-Adenosyl-L-homocysteine + H+  (Golgi Apparatus)

11. UDP-arabinose:O-glycan 1,5-beta-L-arabinosyltransferase (4hproaraaragalara) (B5ARAT)
   Hyp(4-b1)Ara(2-b1)Ara(2-a1)Gal + UDP-L-arabinose => Hyp(4-b1)Ara(2-b1)Ara(2-a1)Gal(5-b1)Ara + UDP  (Golgi Apparatus)

12. UDP-galactose:O-glycan 1,3-alpha-D-galactosyltransferase (4hproara(aragalara)gal) (A3GALT2)
   Hyp(4-b1)Ara(2-b1)Ara(2-a1)Gal(5-b1)Ara + UDP-galactose => Hyp(4-b1)Ara[(2-b1)Ara(2-a1)Gal(2-b1)Ara](3-a1)Gal + UDP  (Golgi Apparatus)
   Genes: Cre16.g666334.t1.1 or Cre16.g666334.t2.1 or Cre16.g666334.t3.1

13. S-Adenosyl-L-methionine:O-arabinoglycan 3-methyltransferase (4hproaraaragalmeara) (A3MT)
   Hyp(4-b1)Ara(2-b1)Ara(2-a1)Gal(5-b1)Ara + S-Adenosyl-L-methionine => Hyp(4-b1)Ara(2-b1)Ara(2-a1)Gal(5-b1)MeAra + S-Adenosyl-L-homocysteine + H+  (Golgi Apparatus)

14. S-Adenosyl-L-methionine:O-galactoglycan 6-methyltransferase (4hproaraaramegal) (G6MT2)
   Hyp(4-b1)Ara(2-b1)Ara(2-a1)Gal + S-Adenosyl-L-methionine => Hyp(4-b1)Ara(2-b1)Ara(2-a1)MeGal + S-Adenosyl-L-homocysteine + H+  (Golgi Apparatus)

15. UDP-galactose:O-glycan 1,3-alpha-D-galactosyltransferase (4hproara(ara)gal) (A3GALT4)
   Hyp(4-b1)Ara(2-b1)Ara + UDP-galactose => Hyp(4-b1)Ara[(2-b1)Ara](3-a1)Gal + UDP  (Golgi Apparatus)
   Genes: Cre16.g666334.t1.1 or Cre16.g666334.t2.1 or Cre16.g666334.t3.1

16. UDP-galactose:O-glycan 1,2-alpha-D-galactosyltransferase (4hproara(aragal)gal) (A2GALT3)
   Hyp(4-b1)Ara[(2-b1)Ara](3-a1)Gal + UDP-galactose => Hyp(4-b1)Ara[(2-b1)Ara(2-a1)Gal](3-a1)Gal + UDP  (Golgi Apparatus)
   Genes: Cre16.g666334.t1.1 or Cre16.g666334.t2.1 or Cre16.g666334.t3.1

17. UDP-arabinose:O-glycan 1,2-beta-L-arabinosyltransferase (4hproara(ara)galara) (B2ARAT3)
   Hyp(4-b1)Ara[(2-b1)Ara](3-a1)Gal + UDP-L-arabinose => Hyp(4-b1)Ara[(2-b1)Ara](3-a1)Gal(2-b1)Ara + UDP  (Golgi Apparatus)

18. UDP-galactose:O-glycan 1,2-alpha-D-galactosyltransferase (4hproara(ara)galaragal) (A2GALT4)
   Hyp(4-b1)Ara[(2-b1)Ara](3-a1)Gal(2-b1)Ara + UDP-galactose => Hyp(4-b1)Ara[(2-b1)Ara](3-a1)Gal(2-b1)Ara(2-a1)Gal + UDP  (Golgi Apparatus)
   Genes: Cre16.g666334.t1.1 or Cre16.g666334.t2.1 or Cre16.g666334.t3.1

19. UDP-galactose:O-glycan 1,2-alpha-D-galactosyltransferase (4hproara(aragal)galara) (A2GALT6)
   Hyp(4-b1)Ara[(2-b1)Ara](3-a1)Gal(2-b1)Ara + UDP-galactose => Hyp(4-b1)Ara[(2-b1)Ara(2-a1)Gal](3-a1)Gal(2-b1)Ara + UDP  (Golgi Apparatus)
   Genes: Cre16.g666334.t1.1 or Cre16.g666334.t2.1 or Cre16.g666334.t3.1

20. UDP-arabinose:O-glycan 1,2-beta-L-arabinosyltransferase (4hproaraaraara) (B2ARAT4)
   Hyp(4-b1)Ara(2-b1)Ara + UDP-L-arabinose => Hyp(4-b1)Ara(2-b1)Ara(2-b1)Ara + UDP  (Golgi Apparatus)

21. UDP-galactose:O-glycan 1,2-alpha-D-galactosyltransferase (4hproaraaraaragal) (A2GALT5)
   Hyp(4-b1)Ara(2-b1)Ara(2-b1)Ara + UDP-galactose => Hyp(4-b1)Ara(2-b1)Ara(2-b1)Ara(2-a1)Gal + UDP  (Golgi Apparatus)
   Genes: Cre16.g666334.t1.1 or Cre16.g666334.t2.1 or Cre16.g666334.t3.1

22. UDP-galactose:O-glycan 1,3-alpha-D-galactosyltransferase (4hproaraara(ara)gal) (A3GALT5)
   Hyp(4-b1)Ara(2-b1)Ara(2-b1)Ara + UDP-galactose => Hyp(4-b1)Ara(2-b1)Ara[(2-b1)Ara](3-a1)Gal + UDP  (Golgi Apparatus)
   Genes: Cre16.g666334.t1.1 or Cre16.g666334.t2.1 or Cre16.g666334.t3.1

23. prolyl 4-hydroxylase (PROAKGOX1), EC 1.14.11, 1.14.11.2
   2-Oxoglutarate + O2 + L-Proline => trans-4-Hydroxy-L-proline (protein-linked) + CO2 + Succinate  (cytosol)
   Genes: Cre01.g014650.t1.2 or Cre10.g443050.t1.2 or Cre10.g459900.t1.1 or Cre10.g459900.t2.1 or Cre11.g481200.t1.2 or Cre02.g084450.t1.2 or Cre03.g160200.t1.2 or Cre03.g160200.t2.1 or Cre04.g217931.t1.1 or Cre05.g244700.t1.1 or Cre08.g369300.t1.2 or Cre10.g428500.t1.1